AGORA2 Enterococcus faecalis ERV41: Sulfur metabolism
Organism: Enterococcus faecalis ERV41
6 reactions and 15 genes.

1. S-Alkyl-L-cysteine S-oxide alkyl-sulfenate-lyase (ACOASL)
   S-Alkyl-L-cysteine S-oxide <=> 2-aminoacrylic acid + Alkyl sulfenate  (cytosol)
   Genes: HMPREF1334_RS14315 or HMPREF1334_RS18735 or WP_010773431.1

2. thiol-containing-reductant:hydroperoxide oxidoreductase (H2O2OR)
   2 Aryl thiol + Hydroperoxide <=> H2O + alcohol + Oxidized thiol-containing reductant (R-S-S-R)  (cytosol)
   Genes: WP_002383183.1 or WP_002415983.1

3. 2-mercaptoethanesulfonate,acetoacetate:NADP+ oxidoreductase (MESAAOR)
   Acetoacetate + Coenzyme M + NADP+ <=> CO2 + NADPH + 2-(2-Oxopropylthio)ethanesulfonate  (cytosol)
   Genes: WP_002357780.1 or WP_010715414.1

4. S-Methyl-3-phospho-1-thio-D-glycerate phosphohydrolase (MPTGPH)
   H2O + S-Methyl-3-phospho-1-thio-D-glycerate <=> H+ + S-Methyl-1-thio-D-glycerate + phosphate  (cytosol)
   Genes: HMPREF1334_RS18635

5. Thioredoxin reductase (EC 1.8.1.9) (TRDRr)
   H+ + NADPH + Oxidized thioredoxin <=> NADP+ + Reduced thioredoxin  (cytosol)
   Genes: HMPREF1334_RS18720 or HMPREF1334_RS12015

6. Thiosulfate thiol sulfurtransferase (TSULST)
   2 Reduced glutathione + thiosulfate(2-) <=> Oxidized glutathione + Hydrogen sulfide + Sulfite  (cytosol)
   Genes: HMPREF1334_RS18305 or WP_002382776.1 or WP_002360007.1 or WP_002356959.1 or HMPREF1334_RS06115